De Novo Triacylglycerol Biosynthesis TG(18:1(11Z)/16:1(9Z)/18:2(9Z,12Z)) (SMP0016057, PW016932)

Organism: Homo sapiens
Category: Metabolite Pathway / Metabolic

Description:
A triglyceride (TG, triacylglycerol, TAG, or triacylglyceride) is an ester derived from glycerol and three fatty acids. Triglycerides are the main constituents of body fat in humans and other animals, as well as vegetable fat. They are also present in the blood to enable the bidirectional transference of adipose fat and blood glucose from the liver, and are a major component of human skin oils. (Wikipedia) De novo biosynthesis of triglycerides is also known as the phosphatidic acid pathway, and it is mainly associated with the liver and adipose tissue. All membrane-localized enzymes are coloured dark green in the image. First, dihydroxyacetone phosphate (or glycerone phosphate) from glycolysis is used by the cytosolic enzyme glycerol-3-phosphate dehydrogenase [NAD(+)] to synthesize sn-glycerol 3-phosphate. Second, the mitochondrial outer membrane enzyme glycerol-3-phosphate acyltransferase esterifies an acyl-group to the sn-1 position of sn-glycerol 3-phosphate to form 1-acyl-sn-glycerol 3-phosphate (lysophosphatidic acid or LPA). The next three steps are localized to the endoplasmic reticulum membrane. The enzyme 1-acyl-sn-glycerol-3-phosphate acyltransferase converts LPA into phosphatidic acid (1,2-diacyl-sn-glycerol 3-phosphate) by esterifying an acyl-group to the sn-2 position of the glycerol backbone. Next, magnesium-dependent phosphatidate phosphatase catalyzes the conversion of phosphatidic acid into diacylglycerol. Last, the enzyme diacylglycerol O-acyltransferase synthesizes triacylglycerol from diacylglycerol and a fatty acyl-CoA.

Proteins:
Glycerol-3-phosphate acyltransferase 1, mitochondrial (GPAM, Q9HCL2); Glycerol-3-phosphate dehydrogenase [NAD(+)], cytoplasmic (GPD1, P21695); 1-acyl-sn-glycerol-3-phosphate acyltransferase alpha (AGPAT1, Q99943); Diacylglycerol O-acyltransferase 1 (DGAT1, O75907); Phosphatidate phosphatase LPIN1 (LPIN1, Q14693)

Metabolites:
Coenzyme A; DG(18:1(11Z)/16:1(9Z)/0:0); Dihydroxyacetone phosphate; Glycerol 3-phosphate; Hydrogen Ion; LPA(18:1(11Z)/0:0); Linoleoyl-CoA; NAD; NADH; PA(18:1(11Z)/16:1(9Z)); Palmitoleyl-CoA; Phosphate; TG(18:1(11Z)/16:1(9Z)/18:2(9Z,12Z))[iso6]; Water; cis-Vaccenoyl-CoA

Reactions and transport:
1. NADH + Dihydroxyacetone phosphate + Hydrogen Ion => NAD + Glycerol 3-phosphate; catalyst: Glycerol-3-phosphate dehydrogenase [NAD(+)], cytoplasmic (GPD1)
2. Glycerol 3-phosphate + cis-Vaccenoyl-CoA => Coenzyme A + LPA(18:1(11Z)/0:0); catalyst: Glycerol-3-phosphate acyltransferase 1, mitochondrial (GPAM)
3. Palmitoleyl-CoA + LPA(18:1(11Z)/0:0) => Coenzyme A + PA(18:1(11Z)/16:1(9Z)); catalyst: 1-acyl-sn-glycerol-3-phosphate acyltransferase alpha (AGPAT1)
4. Water + PA(18:1(11Z)/16:1(9Z)) => DG(18:1(11Z)/16:1(9Z)/0:0) + Phosphate; catalyst: Phosphatidate phosphatase LPIN1 (LPIN1)
5. Linoleoyl-CoA + DG(18:1(11Z)/16:1(9Z)/0:0) => Coenzyme A + TG(18:1(11Z)/16:1(9Z)/18:2(9Z,12Z))[iso6]; catalyst: Diacylglycerol O-acyltransferase 1 (DGAT1)

Linked pathways:
Glycolysis via Dihydroxyacetone phosphate

References:
PMID 18238778, PMID 21873652, PMID 16214399, PMID 8944226, PMID 24549054, PMID 7772607, PMID 14702039, PMID 17974005